One subsystem of 1262911.0 (lanl/friendlyNets), a genome-scale metabolic model of Oscillibacter sp. CAG:241: 7 reactions and 6 genes.
The model file names no subsystems; reactions are grouped by the subsystem or pathway that their identifiers have in BiGG, VMH, KEGG or MetaCyc, so a group may be only a fragment of its pathway.

reaction | equation | compartment | EC | gene rule | PMID
Prephenate:NAD+ oxidoreductase(decarboxylating) | Prephenate + NAD → p-hydroxyphenylpyruvate + NADH + CO2 | cytosol | 1.3.1.12 | CDB26572.1 | -
N-(5-Phospho-beta-D-ribosyl)anthranilate ketol-isomerase | N-5-phosphoribosyl-anthranilate ⇌ 1-(2-carboxyphenylamino)-1-deoxyribulose 5-phosphate | cytosol | 5.3.1.24 | CDB26042.1 | -
Phosphoenolpyruvate:3-phosphoshikimate 5-O-(1-carboxyvinyl)-transferase | 3-phosphoshikimate + Phosphoenolpyruvate ⇌ Phosphate + 5-O--1-Carboxyvinyl-3-phosphoshikimate | cytosol | 2.5.1.19 | CDB26572.1 | -
5-O-(1-Carboxyvinyl)-3-phosphoshikimate phosphate-lyase (chorismate-forming) | 5-O--1-Carboxyvinyl-3-phosphoshikimate → Chorismate + Phosphate | cytosol | 4.2.3.5 | CDB26571.1 | -
Phosphoenolpyruvate:D-erythrose-4-phosphate C-(1-carboxyvinyl)transferase (phosphate hydrolysing, 2-carboxy-2-oxoethyl-forming) | H2O + Phosphoenolpyruvate + D-Erythrose4-phosphate → Phosphate + DAHP | cytosol | 2.5.1.54, 4.1.2.15 | CDB26557.1 | -
2-Dehydro-3-deoxy-D-arabino-heptonate 7-phosphate phosphate-lyase (cyclyzing) | DAHP → 5-Dehydroquinate + Phosphate | cytosol | 4.2.3.4 | CDB26574.1 | -
3-Dehydroquinate hydro-lyase | 5-Dehydroquinate → 3-Dehydroshikimate + H2O | cytosol | 4.2.1.10 | CDB26567.1 | -

Genes: CDB26572.1, CDB26574.1, CDB26571.1, CDB26042.1, CDB26567.1, CDB26557.1

Subsystem: Phenylalanine, tyrosine and tryptophan biosynthesis